Steroid biosynthesis in an organism or community that the file does not name
Subsystem of BC01_53 (blhansen/GEM_method_review), a genome-scale metabolic model of an organism or community that the file does not name. It holds 3 reactions and 4 genes.
The model file names no subsystems; reactions are grouped by the subsystem or pathway that their identifiers have in BiGG, VMH, KEGG or MetaCyc, so a group may be only a fragment of its pathway.

- 4,4-dimethyl-5alpha-cholesta-8,14,24-trien-3beta-ol + H+ + NADPH(4-) => 14-demethyllanosterol + NADP(3-) in the endoplasmic reticulum. C-14 sterol reductase, encoded by HGNC:11863.
- isopentenyl diphosphate(3-) <=> prenyl diphosphate(3-) in the peroxisome. isopentenyl-diphosphate D-isomerase (EC 5.3.3.2), encoded by HGNC:23487 or HGNC:5387.
- (S)-2,3-epoxysqualene => lanosterol in the endoplasmic reticulum. lanosterol synthase (EC 5.4.99.7), encoded by HGNC:6708.